One subsystem of NP_bin_38_pep (JianfengLiu1/Biohydrogen_GEMs_iMeta), a genome-scale metabolic model of an organism or community that the file does not name: 13 reactions and 5 genes.
The model file names no subsystems; reactions are grouped by the subsystem or pathway that their identifiers have in BiGG, VMH, KEGG or MetaCyc, so a group may be only a fragment of its pathway.

- 2 D-Alanine + ATP <-> ADP + D-Alanyl-D-alanine + H+ + Phosphate in the cytosol. D-alanine-D-alanine ligase (reversible) (EC 6.3.2.4), no gene assigned. Rhea 11224, 11225; KEGG R01150; MetaNetX MNXR95678.
- D-Alanyl-D-alanine + ATP + UDP-N-acetylmuramoyl-L-alanyl-D-gamma-glutamyl-meso-2,6-diaminopimelate -> ADP + H+ + Phosphate + UDP-N-acetylmuramoyl-L-alanyl-D-glutamyl-meso-2,6-diaminopimeloyl-D-alanyl-D-alanine in the cytosol. UDP-N-acetylmuramoyl-L-alanyl-D-glutamyl-meso-2,6-diaminopimeloyl-D-alanyl-D-alanine synthetase (EC 6.3.2.10), no gene assigned. MetaNetX MNXR105094.
- Undecaprenyl phosphate + UDP-N-acetylmuramoyl-L-alanyl-D-glutamyl-meso-2,6-diaminopimeloyl-D-alanyl-D-alanine -> Undecaprenyl-diphospho-N-acetylmuramoyl-L-alanyl-D-glutamyl-meso-2,6-diaminopimeloyl-D-alanyl-D-alanine + UMP in the cytosol. Phospho-N-acetylmuramoyl-pentapeptide-transferase (meso-2,6-diaminopimelate) (EC 2.7.8.13), no gene assigned. MetaNetX MNXR102373.
- UDP-N-acetyl-D-glucosamine + Undecaprenyl-diphospho-N-acetylmuramoyl-L-alanyl-D-glutamyl-meso-2,6-diaminopimeloyl-D-alanyl-D-alanine -> H+ + Undecaprenyl-diphospho-N-acetylmuramoyl-(N-acetylglucosamine)-L-ala-D-glu-meso-2,6-diaminopimeloyl-D-ala-D-ala + UDP in the cytosol. UDP-N-acetylglucosamine-N-acetylmuramyl-(pentapeptide)pyrophosphoryl-undecaprenol N-acetylglucosamine transferase (EC 2.4.1.227), no gene assigned. Rhea 31227, 31228; KEGG R05032, R06174; MetaNetX MNXR139325.
- ATP [cytosol] + CoA [cytosol] + H+ [periplasm] + Tetradecanoate (n-C14:0) [periplasm] -> AMP [cytosol] + H+ [cytosol] + Diphosphate [cytosol] + Tetradecanoyl-CoA (n-C14:0CoA) [cytosol]. Fatty-acid-CoA ligase (tetradecanoate transport via vectoral Co-A coupling), encoded by NP_bin_38_GM000261. MetaNetX MNXR99147.
- H2O + Tetradecanoyl-CoA (n-C14:0CoA) -> CoA + H+ + Tetradecanoate (n-C14:0) in the cytosol. Fatty-acid-CoA thioesterase (tetradecanoate) (EC 3.1.2.2), no gene assigned. MetaNetX MNXR99129.
- Acetyl-CoA + D-Glucosamine 1-phosphate -> N-Acetyl-D-glucosamine 1-phosphate + CoA + H+ in the cytosol. Glucosamine-1-phosphate N-acetyltransferase (EC 2.3.1.157, 2.3.1.4), encoded by NP_bin_38_GM000573. MetaNetX MNXR99841.
- N-Acetyl-D-glucosamine 1-phosphate + H+ + UTP -> Diphosphate + UDP-N-acetyl-D-glucosamine in the cytosol. UDP-N-acetylglucosamine diphosphorylase (EC 2.7.7.23), encoded by NP_bin_38_GM000573. MetaNetX MNXR105033.
- D-Glucose 1-phosphate + H+ + UTP -> Diphosphate + UDPglucose in the cytosol. UTP-glucose-1-phosphate uridylyltransferase (irreversible) (EC 2.7.7.64, 2.7.7.9), encoded by NP_bin_38_GM000106. Rhea 19889, 19890; KEGG R00289; MetaNetX MNXR143121.
- D-Fructose 6-phosphate + L-Glutamine -> D-Glucosamine 6-phosphate + L-Glutamate in the cytosol. Glutamine-fructose-6-phosphate transaminase (EC 2.6.1.16), encoded by NP_bin_38_GM000404. MetaNetX MNXR100107.
- D-Glucosamine 1-phosphate <-> D-Glucosamine 6-phosphate in the cytosol. Phosphoglucosamine mutase (EC 5.4.2.10), encoded by NP_bin_38_GM000321. Rhea 23424, 23425; KEGG R02060; MetaNetX MNXR102526.
- H2O + Undecaprenyl diphosphate -> H+ + Phosphate + Undecaprenyl phosphate in the cytosol. Undecaprenyl-diphosphatase, no gene assigned. Rhea 17069, 17070; MetaNetX MNXR105042.
Boundary reactions, extracellular space, leaves the system: Undecaprenyl phosphate.

Subsystem: Cell Envelope Biosynthesis